One subsystem of AGORA2 Streptococcus mutans 15JP3, a genome-scale metabolic model of Streptococcus mutans 15JP3, version 2.01: 11 reactions and 11 genes.

1. adenylsuccinate lyase, EC 4.3.2.2
   N6-(1,2-Dicarboxyethyl)-AMP <=> AMP + Fumarate  (cytosol)
   Genes: (SMU20_RS01660 or WP_002269365.1) or (SMU20_RS01660 or WP_002269365.1)
   Rhea 16856; KEGG R01083; MetaNetX MNXR95493

2. adenylosuccinate lyase, EC 4.3.2.2
   (S)-2-[5-Amino-1-(5-phospho-D-ribosyl)imidazole-4-carboxamido]succinate <=> 5-Amino-1-(5-Phospho-D-ribosyl)imidazole-4-carboxamide + Fumarate  (cytosol)
   Genes: (SMU20_RS01660 or WP_002269365.1) or (WP_002269365.1 or SMU20_RS01660)
   MetaNetX MNXR95494

3. Phosphoribosylaminoimidazolecarboxamide Formyltransferase, EC 2.1.2.3
   10-Formyltetrahydrofolate + 5-Amino-1-(5-Phospho-D-ribosyl)imidazole-4-carboxamide <=> 5-Formamido-1-(5-phospho-D-ribosyl)imidazole-4-carboxamide + 5,6,7,8-Tetrahydrofolate  (cytosol)
   Genes: 857152.3.827_12.peg
   Rhea 22195; KEGG R04560; MetaNetX MNXR95639

4. IMP Cyclohydrolase, EC 2.1.2.3, 3.5.4.10
   H2O + IMP <=> 5-Formamido-1-(5-phospho-D-ribosyl)imidazole-4-carboxamide  (cytosol)
   Genes: 857152.3.827_12.peg
   Rhea 18448; KEGG R01127; MetaNetX MNXR100783

5. Glutamine Phosphoribosyldiphosphate Amidotransferase, EC 2.4.2.14
   L-glutamine + H2O + 5-Phospho-alpha-D-ribose 1-diphosphate => L-glutamate + Diphosphate + 5-Phospho-beta-D-ribosylamine  (cytosol)
   Genes: 857152.3.830.peg
   Rhea 14908; KEGG R01072; MetaNetX MNXR100287

6. phosphoribosylglycinamide synthetase, EC 6.3.4.13
   ATP + Glycine + 5-Phospho-beta-D-ribosylamine => ADP + N1-(5-Phospho-D-ribosyl)glycinamide + H+ + phosphate  (cytosol)
   Genes: 857152.3.1560.peg
   MetaNetX MNXR69784

7. phosphoribosylglycinamide formyltransferase, irreversible, EC 2.1.2.2
   10-Formyltetrahydrofolate + N1-(5-Phospho-D-ribosyl)glycinamide => N2-Formyl-N1-(5-phospho-D-ribosyl)glycinamide + H+ + 5,6,7,8-Tetrahydrofolate  (cytosol)
   Genes: 857152.3.828_3.peg
   MetaNetX MNXR2551

8. Phosphoribosylformylglycinamidine Synthase, EC 6.3.5.3
   ATP + N2-Formyl-N1-(5-phospho-D-ribosyl)glycinamide + L-glutamine + H2O => ADP + 2-(Formamido)-N1-(5-phospho-D-ribosyl)acetamidine + L-glutamate + H+ + phosphate  (cytosol)
   Genes: 857152.3.832_5_6.peg or 857152.3.832_5_6.peg
   MetaNetX MNXR103165

9. phosphoribosylaminoimidazole synthase, EC 6.3.3.1
   ATP + 2-(Formamido)-N1-(5-phospho-D-ribosyl)acetamidine => ADP + 5-amino-1-(5-phospho-D-ribosyl)imidazole + 2 H+ + phosphate  (cytosol)
   Genes: 857152.3.829_8.peg
   MetaNetX MNXR103157

10. Phosphoribosylaminoimidazole carboxylase, EC 4.1.1.21
   5-amino-1-(5-phospho-D-ribosyl)imidazole + ATP + Bicarbonate => 5-amino-1-(5-phospho-D-ribosyl)imidazole-4-carboxylate + ADP + H+ + phosphate  (cytosol)
   Genes: 857152.3.1562_22.peg or 857152.3.1563_9.peg
   MetaNetX MNXR79878

11. phosphoribosylaminoimidazolesuccinocarboxamide synthase, EC 6.3.2.6
   5-amino-1-(5-phospho-D-ribosyl)imidazole-4-carboxylate + L-aspartate + ATP => (S)-2-[5-Amino-1-(5-phospho-D-ribosyl)imidazole-4-carboxamido]succinate + ADP + H+ + phosphate  (cytosol)
   Genes: 857152.3.833_10.peg
   MetaNetX MNXR103158

Genes: SMU20_RS01660, WP_002269365.1, 857152.3.827_12.peg, 857152.3.1562_22.peg, 857152.3.1563_9.peg, 857152.3.828_3.peg, 857152.3.830.peg, 857152.3.1560.peg, 857152.3.829_8.peg, 857152.3.833_10.peg, 857152.3.832_5_6.peg

Subsystem: Purine synthesis